SRR9274896.asm1 (Gibbons-Lab/2021_microbiome_course_data): Citric Acid Cycle
Organism: an organism or community that the file does not name
16 reactions and 20 genes.
The model file names no subsystems; reactions are grouped by the subsystem or pathway that their identifiers have in BiGG, VMH, KEGG or MetaCyc, so a group may be only a fragment of its pathway.

- Coenzyme A + S Succinyldihydrolipoamide => Dihydrolipoamide + Succinyl-CoA in the cytosol. Oxoglutarate dehydrogenase (dihydrolipoamide S-succinyltransferase) (EC 2.3.1.61), encoded by k141_163_2. MetaNetX MNXR95656.
- ATP + Coenzyme A + Succinate <=> ADP + Phosphate + Succinyl-CoA in the cytosol. Succinyl-CoA synthetase (ADP-forming) (EC 6.2.1.5), encoded by k141_678_14 or (k141_609_8 and k141_609_9). Rhea 17661, 17662; KEGG R00405; MetaNetX MNXR104635.
- Flavin adenine dinucleotide reduced + Fumarate => Flavin adenine dinucleotide oxidized + Succinate in the cytosol. FRD (EC 1.3.5.1), encoded by k141_678_9. Rhea 30343, 30344; KEGG R00408; MetaNetX MNXR99636.
- Fumarate + Menaquinol 8 => Menaquinone 8 + Succinate in the cytosol. Fumarate reductase, encoded by k141_678_9. Rhea 29215, 29216; MetaNetX MNXR99637.
- 2-Demethylmenaquinol 8 + Fumarate => 2-Demethylmenaquinone 8 + Succinate in the cytosol. Fumarate reductase (EC 1.3.99.1), encoded by k141_678_9. MetaNetX MNXR99639.
- Fumarate + H2O <=> L-Malate in the cytosol. Fumarase (EC 4.2.1.2), encoded by k141_469_6 or k141_591_8. Rhea 12460, 12461; KEGG R01082; MetaNetX MNXR99705.
- L-Malate + Nicotinamide adenine dinucleotide <=> H+ + Nicotinamide adenine dinucleotide - reduced + Oxaloacetate in the cytosol. Malate dehydrogenase (EC 1.1.1.299, 1.1.1.37), encoded by k141_1246_1. Rhea 21432, 21433; KEGG R00342; MetaNetX MNXR101439.
- Acetyl-CoA + H2O + Oxaloacetate => Citrate + Coenzyme A + H+ in the cytosol. Citrate synthase (EC 2.3.3.1, 2.3.3.16, 2.3.3.3), encoded by k141_1170_1. Rhea 16845, 16846; KEGG R00351; MetaNetX MNXR96920.
- Citrate <=> Isocitrate in the cytosol. Aconitate hydratase (EC 4.2.1.3), encoded by k141_85_3 or (k141_934_3 and k141_934_4). Rhea 10336, 10337; KEGG R01324; MetaNetX MNXR95384.
- Cis-Aconitate + H2O <=> Isocitrate in the cytosol. Aconitase (half-reaction B, Isocitrate hydro-lyase) (EC 4.2.1.3), encoded by k141_85_3. Rhea 22144, 22145; KEGG R01900; MetaNetX MNXR95387.
- Isocitrate + Nicotinamide adenine dinucleotide phosphate <=> 2-Oxoglutarate + CO2 + Nicotinamide adenine dinucleotide phosphate - reduced in the cytosol. Isocitrate dehydrogenase (NADP) (EC 1.1.1.42), encoded by k141_85_2. Rhea 19629, 19630; KEGG R00267; MetaNetX MNXR100781.
- 2-Oxoglutarate + Coenzyme A + Nicotinamide adenine dinucleotide => CO2 + Nicotinamide adenine dinucleotide - reduced + Succinyl-CoA in the cytosol. 2-Oxogluterate dehydrogenase (EC 1.2.1.52, 1.2.4.2, 1.8.1.4, 2.3.1.61), encoded by k141_380_3 or k141_678_11 or (k141_163_2 and k141_678_11). Rhea 27786, 27787; KEGG R08549; MetaNetX MNXR95655.
- 2-Oxoglutarate + Coenzyme A + 2 Oxidized ferredoxin => CO2 + 2 Reduced ferredoxin + H+ + Succinyl-CoA in the cytosol. MNXR84838, encoded by k141_1632_13 and k141_1632_14.
- 2-Oxoglutarate + H+ => CO2 + Succinic semialdehyde in the cytosol. 2 oxoglutarate decarboxylase (EC 4.1.1.71), encoded by k141_1350_12 or k141_729_4. Rhea 10524, 10525; KEGG R00272; MetaNetX MNXR102243.
- Citrate <=> Cis-Aconitate + H2O in the cytosol. Aconitase (half-reaction A, Citrate hydro-lyase) (EC 4.2.1.3), encoded by k141_85_3. Rhea 10228, 10229; KEGG R01325; MetaNetX MNXR95386.
- Flavin adenine dinucleotide reduced + Fumarate => Flavin adenine dinucleotide oxidized + Succinate in the cytosol. Succinate dehydrogenase (EC 1.3.5.1), encoded by k141_457_10 or k141_678_9. Rhea 30343, 30344; KEGG R00408; MetaNetX MNXR99636.

Genes: k141_85_3, k141_934_3, k141_934_4, k141_380_3, k141_678_11, k141_163_2, k141_1170_1, k141_678_9, k141_469_6, k141_591_8, k141_85_2, k141_1632_13, k141_1632_14, k141_1246_1, k141_1350_12, k141_729_4, k141_457_10, k141_678_14, k141_609_8, k141_609_9